Cardiolipin Biosynthesis CL(a-13:0/a-13:0/a-21:0/i-15:0)[rac] (SMP0407926)

Organism: Mus musculus
Category: Metabolite Pathway / Metabolic

Summary:
Cardiolipin (CL) is an important component of the inner mitochondrial membrane where it constitutes about 20% of the total lipid composition. It is essential for the optimal function of numerous enzymes that are involved in mitochondrial energy metabolism (Wikipedia). Cardiolipin biosynthesis occurs mainly in the mitochondria, but there also exists an alternative synthesis route for CDP-diacylglycerol that takes place in the endoplasmic reticulum. This second route may supplement this pathway. All membrane-localized enzymes are coloured dark green in the image. First, dihydroxyacetone phosphate (or glycerone phosphate) from glycolysis is used by the cytosolic enzyme glycerol-3-phosphate dehydrogenase [NAD(+)] to synthesize sn-glycerol 3-phosphate. Second, the mitochondrial outer membrane enzyme glycerol-3-phosphate acyltransferase esterifies an acyl-group to the sn-1 position of sn-glycerol 3-phosphate to form 1-acyl-sn-glycerol 3-phosphate (lysophosphatidic acid or LPA). Third, the enzyme 1-acyl-sn-glycerol-3-phosphate acyltransferase converts LPA into phosphatidic acid (PA or 1,2-diacyl-sn-glycerol 3-phosphate) by esterifying an acyl-group to the sn-2 position of the glycerol backbone. PA is then transferred to the inner mitochondrial membrane to continue cardiolipin synthesis. Fourth, magnesium-dependent phosphatidate cytidylyltransferase catalyzes the conversion of PA into CDP-diacylglycerol. Fifth, CDP-diacylglycerol--glycerol-3-phosphate 3-phosphatidyltransferase synthesizes phosphatidylglycerophosphate (PGP). Sixth, phosphatidylglycerophosphatase and protein-tyrosine phosphatase dephosphorylates PGP to form phosphatidylglycerol (PG). Last, cardiolipin synthase catalyzes the synthesis of cardiolipin by transferring a phosphatidyl group from a second CDP-diacylglycerol to PG. It requires a divalent metal cation cofactor.

Proteins:
Glycerol-3-phosphate dehydrogenase [NAD(+)], cytoplasmic (Gpd1, P13707); Glycerol-3-phosphate dehydrogenase [NAD(+)], cytoplasmic (Gpd1, Q5DTS5); 1-Acyl-sn-glycerol-3-phosphate acyltransferase epsilon (Agpat5, Q9D1E8); 1-acyl-sn-glycerol-3-phosphate acyltransferase epsilon (Agpat5, Q8CGN6); Phosphatidate cytidylyltransferase 2 (Cds2, Q99L43); Phosphatidate cytidylyltransferase 2 (Cds2, Q6NSU1); CDP-diacylglycerol--glycerol-3-phosphate 3-phosphatidyltransferase, mitochondrial (Pgs1, Q8BHF7); CDP-diacylglycerol--glycerol-3-phosphate 3-phosphatidyltransferase, mitochondrial (Pgs1, Q8R4R7); Phosphatidylglycerophosphatase and protein-tyrosine phosphatase 1 (Ptpmt1, Q66GT5); Phosphatidylglycerophosphatase and protein-tyrosine phosphatase 1 (Ptpmt1, Q9D622); Glycerol-3-phosphate acyltransferase; Cardiolipin synthase

Genes in the diagram:
Gpam, Crls1

Metabolites:
Anteisotridecanoyl-CoA; CDP-DG(a-13:0/a-13:0); CDP-DG(a-21:0/i-15:0); Coenzyme A; Cytidine monophosphate; Cytidine triphosphate; Dihydroxyacetone phosphate; Glycerol 3-phosphate; Hydrogen Ion; LysoPA(a-13:0/0:0); NAD; NADH; PA(a-13:0/a-13:0); PG(16:0/16:0); PGP(a-13:0/a-13:0); Phosphate; Pyrophosphate; Water

Reactions among these elements:
1. Dihydroxyacetone phosphate + NADH => Glycerol 3-phosphate + NAD; catalysed by Glycerol-3-phosphate dehydrogenase [NAD(+)], cytoplasmic (Gpd1)
2. Anteisotridecanoyl-CoA + Glycerol 3-phosphate => Coenzyme A + LysoPA(a-13:0/0:0); catalysed by Glycerol-3-phosphate acyltransferase
3. LysoPA(a-13:0/0:0) + Anteisotridecanoyl-CoA => PA(a-13:0/a-13:0) + Coenzyme A; catalysed by 1-Acyl-sn-glycerol-3-phosphate acyltransferase epsilon
4. Cytidine triphosphate + PA(a-13:0/a-13:0) => Pyrophosphate + CDP-DG(a-13:0/a-13:0); catalysed by Phosphatidate cytidylyltransferase 2
5. CDP-DG(a-13:0/a-13:0) + Glycerol 3-phosphate => PGP(a-13:0/a-13:0) + Cytidine monophosphate; catalysed by CDP-diacylglycerol--glycerol-3-phosphate 3-phosphatidyltransferase, mitochondrial

References:
PMID 3027100, PMID 3755721, PMID 3015943, PMID 1721057, PMID 16682971, PMID 16141072